One subsystem of NT5011 (franciscozorrilla/melanie_screen_GEMs), a genome-scale metabolic model of an organism or community that the file does not name: 4 reactions and 6 genes.
The model file names no subsystems; reactions are grouped by the subsystem or pathway that their identifiers have in BiGG, VMH, KEGG or MetaCyc, so a group may be only a fragment of its pathway.

1. Glutamine synthetase, EC 6.3.1.2
   ATP + L-Glutamate + Ammonium => ADP + L-Glutamine + H+ + Phosphate  (cytosol)
   Genes: NZ_LR027880_1_2886 or NZ_LR027880_1_569

2. Glutamate synthase  NADH2, EC 1.4.1.14
   2-Oxoglutarate + L-Glutamine + H+ + NADH => 2 L-Glutamate + NAD+  (cytosol)
   Genes: NZ_LR027880_1_2953

3. Glutamate dehydrogenase (NADP), EC 1.4.1.4
   L-Glutamate + H2O + NADP+ <=> 2-Oxoglutarate + H+ + NADPH + Ammonium  (cytosol)
   Genes: NZ_LR027880_1_326

4. Glutamate synthase (NADPH), EC 1.4.1.13
   2-Oxoglutarate + L-Glutamine + H+ + NADPH => 2 L-Glutamate + NADP+  (cytosol)
   Genes: NZ_LR027880_1_2629 or (NZ_LR027880_1_2953 and NZ_LR027880_1_2954)

Subsystem: Glutamate metabolism